One subsystem of Gut microbiome atlas model msp_1111, a genome-scale metabolic model of [Clostridium] sp. CAG:568 (metagenomic species pangenome msp_1111): 13 reactions.
The model file names no subsystems; reactions are grouped by the subsystem or pathway that their identifiers have in BiGG, VMH, KEGG or MetaCyc, so a group may be only a fragment of its pathway.

- H2O + CELB → 2 beta-D-Glucose in the cytosol. beta-D-Glucoside glucohydrolase (EC 3.2.1.21), no gene assigned.
- H2O + CELB → 2 D-Glucose in the cytosol. 1,4-beta-D-Glucan glucohydrolase (EC 3.2.1.74, 3.2.1.21), no gene assigned.
- Maltose + Amylotriose ⇌ D-Glucose + Maltotetraose in the cytosol. Amylomaltase (maltotriose) (EC 2.4.1.25), no gene assigned.
- Maltose + Maltotetraose ⇌ D-Glucose + Maltopentaose in the cytosol. Amylomaltase (maltotetraose) (EC 2.4.1.25), no gene assigned.
- Maltose + Maltopentaose ⇌ D-Glucose + Maltohexaose in the cytosol. Amylomaltase (maltopentaose) (EC 2.4.1.25), no gene assigned.
- H2O + 6-Phosphosucrose → D-glucose-6-phosphate + D-Fructose in the cytosol. Sucrose 6-phosphate fructohydrolase (EC 3.2.1.26), no gene assigned.
- Phosphate + H+ + Starch ⇌ Glucose-1-phosphate + Amylose in the cytosol. 1,4-alpha-D-Glucan:orthophosphate alpha-D-glucosyltransferase (EC 2.4.1.1), no gene assigned.
- ATP + Glucose-1-phosphate ⇌ PPi + ADPglucose in the cytosol. ATP:alpha-D-glucose-1-phosphate adenyltransferase (EC 2.7.7.27), no gene assigned.
- H2O + Cyclomaltodextrin → Maltodextrin in the cytosol. Cyclomaltodextrin dextrin-hydrolase (decyclizing) (EC 3.2.1.54), no gene assigned.
- H2O + D-Glucoside → D-Glucose + ROH in the cytosol. D-Glucoside glucohydrolase (EC 3.2.1.21), no gene assigned.
- Starch → 4 D-Glucose + Maltose in the cytosol. 1,4-alpha-D-Glucan maltohydrolase (EC 3.2.1.2), no gene assigned.
- H2O + Maltose → 2 D-Glucose in the cytosol. alpha-D-Glucoside glucohydrolase (EC 3.2.1.20), no gene assigned.
- Maltose ⇌ TRHL in the cytosol. Maltose alpha-D-glucosylmutase (EC 5.4.99.16), no gene assigned.

Subsystem: Starch and sucrose metabolism